# Biosynthesis of various plant secondary metabolites - Mycobacterium tuberculosis Haarlem/NITR202
KEGG pathway mtuh00999
Organism: Mycobacterium tuberculosis Haarlem/NITR202 (Prokaryotes > Bacteria > Actinomycetota > Mycobacterium)
Derived from the reference map by orthology, which does not show that the pathway is active here.
Class: Metabolism > Biosynthesis of other secondary metabolites

## Reactions
L-Methionine => S-Adenosyl-L-methionine. Orthophosphate + Diphosphate + S-Adenosyl-L-methionine <=> ATP + L-Methionine + H2O (R00177, EC 2.5.1.6). Catalysed by S-adenosylmethionine synthetase: I917_09875.
cis-beta-D-Glucosyl-2-hydroxycinnamate => cis-2-Hydroxycinnamate. cis-beta-D-Glucosyl-2-hydroxycinnamate + H2O <=> cis-2-Hydroxycinnamate + D-Glucose (R04998, EC 3.2.1.21). Catalysed by beta-glucosidase: I917_01335.
